Elusimicrobium minutum Pei191 SEED model (ModelSEED/ProjectNotebooks): Reactions with no subsystem (part 2 of 3)
Organism: Elusimicrobium minutum Pei191
496 reactions and 236 genes.

189. Phosphatidylserine syntase (n-C14:0) (rxn09206), EC 2.7.8.8
   L-Serine + CDP-1,2-ditetradecanoylglycerol -> CMP + H+ + phosphatidylserine ditetradecanoyl  (cytosol)
   Genes: peg.121

190. Phosphatidylserine decarboxylase (n-C14:0) (rxn09198), EC 4.1.1.65
   2 H+ + phosphatidylserine ditetradecanoyl <-> CO2 + phosphatidylethanolamine ditetradecanoyl  (cytosol)
   Genes: peg.120

191. Phosphatidylglycerol synthase (n-C14:0) (rxn09109), EC 2.7.8.5
   Glycerol-3-phosphate + CDP-1,2-ditetradecanoylglycerol <-> CMP + Phosphatidylglycerophosphate ditetradecanoyl  (cytosol)
   Genes: peg.454

192. phosphatidylglycerol phosphate phosphatase (n-C14:0) (rxn09102), EC 3.1.3.27
   H2O + Phosphatidylglycerophosphate ditetradecanoyl -> Phosphate + H+ + Phosphatidylglycerol ditetradecanoyl  (cytosol)
   Genes: peg.455

193. myristoyl-1-acylglycerol-3-phosphate O-acyltransferase (rxn10212), EC 2.3.1.51
   Myristoyl-CoA + 1-tetradecanoyl-sn-glycerol 3-phosphate -> CoA + 1,2-ditetradecanoyl-sn-glycerol 3-phosphate  (cytosol)
   Genes: peg.563

194. isotetradecanoyl-glycerol-3-phosphate O-acyltransferase (rxn10207), EC 2.3.1.15
   Glycerol-3-phosphate + fa1coa -> CoA + 1-isotetradecanoyl-sn-glycerol 3-phosphate  (cytosol)
   Genes: peg.1164 and peg.686

195. isotetradecanoyl-1-acylglycerol-3-phosphate O-acyltransferase (rxn10216), EC 2.3.1.51
   fa1coa + 1-isotetradecanoyl-sn-glycerol 3-phosphate -> CoA + 1,2-diisotetradecanoyl-sn-glycerol 3-phosphate  (cytosol)
   Genes: peg.563

196. isotetradecanoyl-phosphatidate cytidylyltransferase (rxn10222), EC 2.7.7.41
   CTP + 1,2-diisotetradecanoyl-sn-glycerol 3-phosphate <-> PPi + CDP-1,2-diisotetradecanoylglycerol  (cytosol)
   Genes: peg.720

197. isotetradecanoyl-CDPdiacylglycerol-serine O-phosphatidyltransferase (rxn10228), EC 2.7.8.8
   L-Serine + CDP-1,2-diisotetradecanoylglycerol -> CMP + H+ + Diisotetradecanoylphosphatidylserine  (cytosol)
   Genes: peg.121

198. isotetradecanoyl-phosphatidylserine decarboxylase (rxn10234), EC 4.1.1.65
   2 H+ + Diisotetradecanoylphosphatidylserine <-> CO2 + Diisotetradecanoylphosphatidylethanolamine  (cytosol)
   Genes: peg.120

199. isotetradecanoyl-CDPdiacylglycerol:sn-glycerol-3-phosphate 3-phosphatidyltransferase (rxn10261), EC 2.7.8.5
   Glycerol-3-phosphate + CDP-1,2-diisotetradecanoylglycerol <-> CMP + Diisotetradecanoylphosphatidylglycerophosphate  (cytosol)
   Genes: peg.454

200. isotetradecanoyl-Phosphatidylglycerophosphate phosphohydrolase (rxn10267), EC 3.1.3.27
   H2O + Diisotetradecanoylphosphatidylglycerophosphate -> Phosphate + H+ + Diisotetradecanoylphosphatidylglycerol  (cytosol)
   Genes: peg.455

201. Phosphatidylglycerol synthase (n-C18:1) (rxn09114), EC 2.7.8.5
   Glycerol-3-phosphate + CDP-1,2-dioctadec-11-enoylglycerol <-> CMP + Phosphatidylglycerophosphate dioctadec-11-enoyl  (cytosol)
   Genes: peg.454

202. phosphatidylglycerol phosphate phosphatase (n-C18:1) (rxn09107), EC 3.1.3.27
   H2O + Phosphatidylglycerophosphate dioctadec-11-enoyl -> Phosphate + H+ + Phosphatidylglycerol dioctadec-11-enoyl  (cytosol)
   Genes: peg.455

203. isopentadecanoyl-glycerol-3-phosphate O-acyltransferase (rxn10208), EC 2.3.1.15
   Glycerol-3-phosphate + fa3coa -> CoA + 1-isopentadecanoyl-sn-glycerol 3-phosphate  (cytosol)
   Genes: peg.1164 and peg.686

204. isopentadecanoyl-1-acylglycerol-3-phosphate O-acyltransferase (rxn10217), EC 2.3.1.51
   fa3coa + 1-isopentadecanoyl-sn-glycerol 3-phosphate -> CoA + 1,2-diisopentadecanoyl-sn-glycerol 3-phosphate  (cytosol)
   Genes: peg.563

205. isopentadecanoyl-phosphatidate cytidylyltransferase (rxn10223), EC 2.7.7.41
   CTP + 1,2-diisopentadecanoyl-sn-glycerol 3-phosphate <-> PPi + CDP-1,2-diisopentadecanoylglycerol  (cytosol)
   Genes: peg.720

206. isopentadecanoyl-CDPdiacylglycerol:sn-glycerol-3-phosphate 3-phosphatidyltransferase (rxn10262), EC 2.7.8.5
   Glycerol-3-phosphate + CDP-1,2-diisopentadecanoylglycerol <-> CMP + Diisopentadecanoylphosphatidylglycerophosphate  (cytosol)
   Genes: peg.454

207. isopentadecanoyl-Phosphatidylglycerophosphate phosphohydrolase (rxn10268), EC 3.1.3.27
   H2O + Diisopentadecanoylphosphatidylglycerophosphate -> Phosphate + H+ + Diisopentadecanoylphosphatidylglycerol  (cytosol)
   Genes: peg.455

208. isopentadecanoyl-CDPdiacylglycerol-serine O-phosphatidyltransferase (rxn10229), EC 2.7.8.8
   L-Serine + CDP-1,2-diisopentadecanoylglycerol -> CMP + H+ + Diisopentadecanoylphosphatidylserine  (cytosol)
   Genes: peg.121

209. isopentadecanoyl-phosphatidylserine decarboxylase (rxn10235), EC 4.1.1.65
   2 H+ + Diisopentadecanoylphosphatidylserine <-> CO2 + Diisopentadecanoylphosphatidylethanolamine  (cytosol)
   Genes: peg.120

210. isohexadecanoyl-CDPdiacylglycerol:sn-glycerol-3-phosphate 3-phosphatidyltransferase (rxn10264), EC 2.7.8.5
   Glycerol-3-phosphate + CDP-1,2-diisohexadecanoylglycerol <-> CMP + Diisohexadecanoylphosphatidylglycerophosphate  (cytosol)
   Genes: peg.454

211. isohexadecanoyl-Phosphatidylglycerophosphate phosphohydrolase (rxn10270), EC 3.1.3.27
   H2O + Diisohexadecanoylphosphatidylglycerophosphate -> Phosphate + H+ + Diisohexadecanoylphosphatidylglycerol  (cytosol)
   Genes: peg.455

212. glycerol-3-phosphate acyltransferase (C16:1) (rxn08550), EC 2.3.1.15
   Glycerol-3-phosphate + Hexadecenoyl-ACP -> ACP + 1-hexadec-9-enoyl-sn-glycerol 3-phosphate  (cytosol)
   Genes: peg.1164 and peg.686

213. 1-hexadec-7-enoyl-sn-glycerol 3-phosphate O-acyltransferase (n-C16:1) (rxn08087), EC 2.3.1.51
   Hexadecenoyl-ACP + 1-hexadec-9-enoyl-sn-glycerol 3-phosphate -> ACP + 1,2-dihexadec-9-enoyl-sn-glycerol 3-phosphate  (cytosol)
   Genes: peg.563

214. CDP-diacylglycerol synthetase (n-C16:1) (rxn08310), EC 2.7.7.41
   CTP + 1,2-dihexadec-9-enoyl-sn-glycerol 3-phosphate <-> PPi + CDP-1,2-dihexadec-9-enoylglycerol  (cytosol)
   Genes: peg.720

215. Phosphatidylserine syntase (n-C16:1) (rxn09209), EC 2.7.8.8
   L-Serine + CDP-1,2-dihexadec-9-enoylglycerol -> CMP + H+ + phosphatidylserine dihexadec-9-enoyl  (cytosol)
   Genes: peg.121

216. Phosphatidylserine decarboxylase (n-C16:1) (rxn09201), EC 4.1.1.65
   2 H+ + phosphatidylserine dihexadec-9-enoyl <-> CO2 + phosphatidylethanolamine dihexadec-9enoyl  (cytosol)
   Genes: peg.120

217. isohexadecanoyl-glycerol-3-phosphate O-acyltransferase (rxn10210), EC 2.3.1.15
   Glycerol-3-phosphate + fa6coa -> CoA + 1-isohexadecanoyl-sn-glycerol 3-phosphate  (cytosol)
   Genes: peg.1164 and peg.686

218. isohexadecanoyl-1-acylglycerol-3-phosphate O-acyltransferase (rxn10219), EC 2.3.1.51
   fa6coa + 1-isohexadecanoyl-sn-glycerol 3-phosphate -> CoA + 1,2-diisohexadecanoyl-sn-glycerol 3-phosphate  (cytosol)
   Genes: peg.563

219. isohexadecanoyl-phosphatidate cytidylyltransferase (rxn10225), EC 2.7.7.41
   CTP + 1,2-diisohexadecanoyl-sn-glycerol 3-phosphate <-> PPi + CDP-1,2-diisohexadecanoylglycerol  (cytosol)
   Genes: peg.720

220. isohexadecanoyl-CDPdiacylglycerol-serine O-phosphatidyltransferase (rxn10231), EC 2.7.8.8
   L-Serine + CDP-1,2-diisohexadecanoylglycerol -> CMP + H+ + Diisohexadecanoylphosphatidylserine  (cytosol)
   Genes: peg.121

221. isohexadecanoyl-phosphatidylserine decarboxylase (rxn10237), EC 4.1.1.65
   2 H+ + Diisohexadecanoylphosphatidylserine <-> CO2 + Diisohexadecanoylphosphatidylethanolamine  (cytosol)
   Genes: peg.120

222. glycerol-3-phosphate acyltransferase (C18:1) (rxn08552), EC 2.3.1.15
   Glycerol-3-phosphate + Octadecenoyl-ACP -> ACP + 1-octadec-11-enoyl-sn-glycerol 3-phosphate  (cytosol)
   Genes: peg.1164 and peg.686

223. 1-octadec-7-enoyl-sn-glycerol 3-phosphate O-acyltransferase (n-C18:1) (rxn08089), EC 2.3.1.51
   Octadecenoyl-ACP + 1-octadec-11-enoyl-sn-glycerol 3-phosphate -> ACP + 1,2-dioctadec-11-enoyl-sn-glycerol 3-phosphate  (cytosol)
   Genes: peg.563

224. CDP-diacylglycerol synthetase (n-C18:1) (rxn08312), EC 2.7.7.41
   CTP + 1,2-dioctadec-11-enoyl-sn-glycerol 3-phosphate <-> PPi + CDP-1,2-dioctadec-11-enoylglycerol  (cytosol)
   Genes: peg.720

225. Phosphatidylserine syntase (n-C18:1) (rxn09211), EC 2.7.8.8
   L-Serine + CDP-1,2-dioctadec-11-enoylglycerol -> CMP + H+ + phosphatidylserine dioctadec-11-enoyl  (cytosol)
   Genes: peg.121

226. Phosphatidylserine decarboxylase (n-C18:1) (rxn09203), EC 4.1.1.65
   2 H+ + phosphatidylserine dioctadec-11-enoyl <-> CO2 + phosphatidylethanolamine dioctadec-11-enoyl  (cytosol)
   Genes: peg.120

227. myristoyl-glycerol-3-phosphate O-acyltransferase (rxn10203), EC 2.3.1.15
   Glycerol-3-phosphate + Myristoyl-CoA -> CoA + 1-tetradecanoyl-sn-glycerol 3-phosphate  (cytosol)
   Genes: peg.1164 and peg.686

228. glycerol-3-phosphate acyltransferase (C16:0) (rxn08549), EC 2.3.1.15
   Glycerol-3-phosphate + Palmitoyl-ACP -> ACP + 1-hexadecanoyl-sn-glycerol 3-phosphate  (cytosol)
   Genes: peg.1164 and peg.686

229. stearoyl-glycerol-3-phosphate O-acyltransferase (rxn10204), EC 2.3.1.15
   Glycerol-3-phosphate + strcoa -> CoA + 1-octadecanoyl-sn-glycerol 3-phosphate  (cytosol)
   Genes: peg.1164 and peg.686

230. isoheptadecanoyl-CDPdiacylglycerol-serine O-phosphatidyltransferase (rxn10226), EC 2.7.8.8
   L-Serine + CDP-1,2-diisoheptadecanoylglycerol -> CMP + H+ + Diisoheptadecanoylphosphatidylserine  (cytosol)
   Genes: peg.121

231. isoheptadecanoyl-phosphatidylserine decarboxylase (rxn10232), EC 4.1.1.65
   2 H+ + Diisoheptadecanoylphosphatidylserine <-> CO2 + Diisoheptadecanoylphosphatidylethanolamine  (cytosol)
   Genes: peg.120

232. Propanoate:CoA ligase (ADP-forming) (rxn00669), EC 6.2.1.13
   ATP + CoA + Propionate <-> ADP + Phosphate + Propionyl-CoA  (cytosol)
   Genes: peg.897

233. Octadecanoate transport via proton symport (rxn10161)
   H+ [extracellular] + ocdca [extracellular] <-> H+ [cytosol] + ocdca [cytosol]
   Genes: peg.1043 or peg.952

234. fatty-acid--CoA ligase (octadecanoate) (rxn09449), EC 6.2.1.3
   ATP + CoA + H+ + ocdca -> PPi + AMP + strcoa  (cytosol)
   Genes: peg.1056 or peg.1293

235. Dipeptide transport via ABC system (met-ala) (rxn05536), EC 3.A.1.5.-
   H2O [cytosol] + ATP [cytosol] + met-L-ala-L [extracellular] -> ADP [cytosol] + Phosphate [cytosol] + H+ [cytosol] + met-L-ala-L [cytosol]
   Genes: (peg.1289 and peg.1290 and peg.1291 and peg.1292) or peg.137

236. aminopeptidase (rxn12636)
   H2O + H+ + met-L-ala-L <-> L-Alanine + L-Methionine  (cytosol)
   Genes: peg.1456 or (peg.762 and peg.763)

237. aminopeptidase (rxn12644), EC 3.4.11.2
   H2O + ala-L-Thr-L <-> L-Alanine + L-Threonine  (cytosol)
   Genes: peg.1456 or (peg.762 and peg.763)

238. aminopeptidase (rxn12643), EC 3.4.11.2
   H2O + Ala-Leu <-> L-Alanine + L-Leucine  (cytosol)
   Genes: peg.1456 or (peg.762 and peg.763)

239. Protein synthesis (B. subtilis) (rxn05296)
   0.4928 L-Glutamate + 0.7723 Glycine + 0.5051 L-Alanine + 0.6114 L-Lysine + 0.2801 L-Aspartate + 0.3653 L-Arginine + 0.4928 L-Glutamine + 0.4091 L-Serine + 0.2145 L-Methionine + 0.1028 L-Tryptophan + 0.3329 L-Phenylalanine + 0.2097 L-Tyrosine + 0.1073 L-Cysteine + 0.6555 L-Leucine + 0.1546 L-Histidine + 0.3041 L-Proline + 0.2801 L-Asparagine + 0.5807 L-Valine + 0.3526 L-Threonine + 0.5107 L-Isoleucine <-> Protein  (cytosol)
   Genes: peg.1197 and peg.1217 and peg.1223 and peg.1279 and peg.1322 and peg.1333 and peg.1414 and peg.1415 and peg.1417 and peg.142 and peg.143 and peg.1449 and peg.1451 and peg.1452 and peg.1453 and peg.1454 and peg.1461 and peg.1462 and peg.1463 and peg.1464 and peg.1465 and peg.1466 and peg.1467 and peg.1468 and peg.1469 and peg.1470 and peg.1471 and peg.1472 and peg.1473 and peg.1474 and peg.1475 and peg.1476 and peg.1477 and peg.1478 and peg.1479 and peg.1480 and peg.1486 and peg.1487 and peg.1490 and peg.1491 and peg.1517 and peg.1548 and peg.1553 and peg.1562 and peg.1609 and peg.1610 and peg.1616 and peg.1617 and peg.192 and peg.193 and peg.204 and peg.209 and peg.256 and peg.30 and peg.320 and peg.354 and peg.355 and peg.394 and peg.395 and peg.583 and peg.61 and peg.676 and peg.70 and peg.71 and peg.713 and peg.75 and peg.771 and peg.774 and peg.777 and peg.836 and peg.87 and peg.886 and peg.94 and peg.940 and peg.95 and peg.975

240. aminopeptidase (rxn12642), EC 3.4.11.2
   H2O + Ala-His <-> L-Alanine + L-Histidine  (cytosol)
   Genes: peg.1456 or (peg.762 and peg.763)

241. N-Acetylmuramoyl-Ala amidohydrolase (rxn02875), EC 3.5.1.28
   H2O + N-Acetylmuramoyl-Ala <-> L-Alanine + N-Acetyl-D-muramoate  (cytosol)
   Genes: peg.237

242. aminopeptidase (rxn12639), EC 3.4.11.2
   H2O + Ala-Gln <-> L-Alanine + L-Glutamine  (cytosol)
   Genes: peg.1456 or (peg.762 and peg.763)

243. aminopeptidase (rxn12641), EC 3.4.13.18
   H2O + L-alanylglycine <-> Glycine + L-Alanine  (cytosol)
   Genes: peg.1456 or (peg.762 and peg.763)

244. Gly-Try aminopeptidase (rxn12847), EC 3.4.11.2
   H2O + Gly-Tyr <-> Glycine + L-Tyrosine  (cytosol)
   Genes: peg.1456 or (peg.762 and peg.763)

245. Gly-Phe aminopeptidase (rxn12846), EC 3.4.11.2
   H2O + Gly-Phe <-> Glycine + L-Phenylalanine  (cytosol)
   Genes: peg.1456 or (peg.762 and peg.763)

246. aminopeptidase (rxn12637), EC 3.4.11.2
   H2O + gly-asp-L <-> Glycine + L-Aspartate  (cytosol)
   Genes: peg.1456 or (peg.762 and peg.763)

247. glycine reversible transport via sodium symport (rxn10537)
   Glycine [extracellular] + Na+ [extracellular] <-> Glycine [cytosol] + Na+ [cytosol]
   Genes: peg.700

248. Gly-Leu aminopeptidase (rxn12845), EC 3.4.11.2
   H2O + Gly-Leu <-> Glycine + L-Leucine  (cytosol)
   Genes: peg.1456 or (peg.762 and peg.763)

249. aminopeptidase (rxn12635), EC 3.4.11.2
   H2O + Gly-Met <-> Glycine + L-Methionine  (cytosol)
   Genes: peg.1456 or (peg.762 and peg.763)

250. Gly-Cys aminopeptidase (rxn12844), EC 3.4.11.2
   H2O + Gly-Cys <-> Glycine + L-Cysteine  (cytosol)
   Genes: peg.1456 or (peg.762 and peg.763)

251. aminopeptidase (rxn12634)
   H2O + gly-glu-L <-> L-Glutamate + Glycine  (cytosol)
   Genes: peg.1456 or (peg.762 and peg.763)

252. L-Phenylalanine:2-oxoglutarate aminotransferase (rxn00493), EC 2.6.1.1
   2-Oxoglutarate + L-Phenylalanine <-> L-Glutamate + Phenylpyruvate  (cytosol)
   Genes: peg.743

253. aminopeptidase (rxn12640)
   H2O + ala-L-glu-L <-> L-Glutamate + L-Alanine  (cytosol)
   Genes: peg.1456 or (peg.762 and peg.763)

254. 4-Hydroxy-L-glutamate:2-oxoglutarate aminotransferase (rxn02339), EC 2.6.1.23
   2-Oxoglutarate + 4-Hydroxy-L-glutamate <-> L-Glutamate + 4-Hydroxy-2-oxoglutarate  (cytosol)
   Genes: peg.433

255. 4-aminobutyrate/glutamate antiport (rxn10136)
   L-Glutamate [extracellular] + GABA [cytosol] <-> L-Glutamate [cytosol] + GABA [extracellular]
   Genes: peg.739

256. L-Tyrosine:2-oxoglutarate aminotransferase (rxn00527), EC 2.6.1.1
   2-Oxoglutarate + L-Tyrosine <-> L-Glutamate + p-hydroxyphenylpyruvate  (cytosol)
   Genes: peg.743

257. 10-Formyltetrahydrofolate:L-glutamate ligase (ADP-forming) (rxn01210), EC 6.3.2.12
   ATP + L-Glutamate + 10-Formyltetrahydrofolate -> ADP + Phosphate + H+ + 10-Formyl-THF-L-glutamate  (cytosol)
   Genes: peg.1145

258. L-Ornithine:2-oxo-acid aminotransferase (rxn00467), EC 2.6.1.13
   2-Oxoglutarate + Ornithine <-> L-Glutamate + L-Glutamate5-semialdehyde  (cytosol)
   Genes: GAP FILLING

259. L-Leucine:2-oxoglutarate aminotransferase (rxn00806), EC 2.6.1.6
   2-Oxoglutarate + L-Leucine <-> L-Glutamate + 4MOP  (cytosol)
   Genes: GAP FILLING

260. L-Isoleucine:2-oxoglutarate aminotransferase (rxn01575), EC 2.6.1.42
   2-Oxoglutarate + L-Isoleucine <-> L-Glutamate + 3MOP  (cytosol)
   Genes: GAP FILLING

261. Acetyl-L,L-diaminopimelate aminotransferase (rxn03086), EC 2.6.1.-
   2-Oxoglutarate + N-acetyl-LL-2,6-diaminopimelate <-> L-Glutamate + L-2-Acetamido-6-oxopimelate  (cytosol)
   Genes: GAP FILLING

262. Acetyl-CoA:L-2,3,4,5-tetrahydrodipicolinate N2-acetyltransferase (rxn03030), EC 2.3.1.89
   H2O + Acetyl-CoA + tetrahydrodipicolinate <-> CoA + L-2-Acetamido-6-oxopimelate  (cytosol)
   Genes: GAP FILLING

263. rxn07434, EC 1.2.4.4
   TPP + H+ + 3MOP -> CO2 + 2-Methyl-1-hydroxybutyl-TPP  (cytosol)
   Genes: GAP FILLING

264. rxn07435, EC 1.2.4.4
   Lipoamide + 2-Methyl-1-hydroxybutyl-TPP <-> TPP + S-(2-Methylbutanoyl)-dihydrolipoamide-E  (cytosol)
   Genes: GAP FILLING

265. (S)-2-methylbutanoyl-CoA:enzyme N6-(dihydrolipoyl)lysine (rxn06335), EC 2.3.1.168
   Dihydrolipoamide + 2-Methylbutyryl-CoA <-> CoA + S-(2-Methylbutanoyl)-dihydrolipoamide-E  (cytosol)
   Genes: GAP FILLING

266. 4-Methyl-2-oxopentanoate:NAD+ oxidoreductase (rxn01207), EC 1.2.1.25
   NAD + CoA + 4MOP <-> NADH + CO2 + Isovaleryl-CoA  (cytosol)
   Genes: GAP FILLING

267. L-glutamate 5-semialdehyde dehydratase (spontaneous) (rxn02374)
   L-Glutamate5-semialdehyde -> H2O + H+ + 1-Pyrroline-5-carboxylate  (cytosol)
   Genes: none (spontaneous)

268. aminopeptidase (rxn12633), EC 3.4.11.2
   H2O + ala-L-asp-L <-> L-Alanine + L-Aspartate  (cytosol)
   Genes: peg.1456 or (peg.762 and peg.763)

269. UDP-N-acetylmuramate:L-alanine ligase (ADP-forming) (rxn02286), EC 6.3.2.8
   ATP + L-Alanine + UDP-MurNAc -> ADP + Phosphate + H+ + UDP-N-acetylmuramoyl-L-alanine  (cytosol)
   Genes: peg.39

270. UDP-N-acetylmuramoyl-L-alanine:D-glutamate ligase(ADP-forming) (rxn02008), EC 6.3.2.9
   ATP + D-Glutamate + UDP-N-acetylmuramoyl-L-alanine -> ADP + Phosphate + H+ + UDP-N-acetylmuramoyl-L-alanyl-D-glutamate  (cytosol)
   Genes: peg.1572

271. Carbamoyl-phosphate:L-aspartate carbamoyltransferase (rxn01018), EC 2.1.3.2
   L-Aspartate + Carbamoylphosphate -> Phosphate + 2 H+ + N-Carbamoyl-L-aspartate  (cytosol)
   Genes: peg.756

272. (S)-Dihydroorotate amidohydrolase (rxn01465), EC 3.5.2.3
   H2O + S-Dihydroorotate <-> H+ + N-Carbamoyl-L-aspartate  (cytosol)
   Genes: peg.757

273. L-Aspartic acid:oxygen oxidoreductase (deaminating) (rxn00262), EC 1.4.3.2
   H2O + O2 + L-Aspartate -> NH3 + H2O2 + Oxaloacetate  (cytosol)
   Genes: peg.337

274. membrane alanyl aminopeptidase (rxn00650), EC 3.4.11.2
   H2O + Cys-Gly <-> Glycine + L-Cysteine  (cytosol)
   Genes: peg.1456 or (peg.762 and peg.763)

275. aminopeptidase (rxn12646), EC 3.4.13.18
   H2O + Gly-Gln <-> Glycine + L-Glutamine  (cytosol)
   Genes: peg.1456 or (peg.762 and peg.763)

276. aminopeptidase (rxn12645), EC 3.4.11.2
   H2O + gly-asn-L <-> Glycine + L-Asparagine  (cytosol)
   Genes: peg.1456 or (peg.762 and peg.763)

277. Carbon-dioxide:L-glutamine amido-ligase (ADP-forming, (rxn00414), EC 6.3.5.5
   H2O + 2 ATP + L-Glutamine + H2CO3 -> 2 ADP + Phosphate + L-Glutamate + H+ + Carbamoylphosphate  (cytosol)
   Genes: peg.1079

278. rxn05144
   L-Glutamine + Glyceraldehyde3-phosphate + D-Ribulose5-phosphate -> 3 H2O + Phosphate + Pyridoxal phosphate + L-Glutamate + 2 H+  (cytosol)
   Genes: GAP FILLING

279. thiazole phosphate synthesis (rxn09310)
   ATP + L-Tyrosine + L-Cysteine + 1-deoxy-D-xylulose5-phosphate -> H2O + CO2 + PPi + AMP + L-Alanine + 4-Methyl-5--2-phosphoethyl-thiazole + 4-Hydroxy-benzylalcohol  (cytosol)
   Genes: peg.1391 and peg.450

280. phosphopantothenate-cysteine ligase (rxn09177), EC 6.3.2.5
   CTP + L-Cysteine + 4-phosphopantothenate -> PPi + CMP + (R)-4'-Phosphopantothenoyl-L-cysteine  (cytosol)
   Genes: GAP FILLING

281. N-[(R)-4'-Phosphopantothenoyl]-L-cysteine carboxy-lyase (rxn02341), EC 4.1.1.36
   H+ + (R)-4'-Phosphopantothenoyl-L-cysteine -> CO2 + Phosphopantetheine  (cytosol)
   Genes: GAP FILLING

282. L-methionine:oxidized-thioredoxin S-oxidoreductase (rxn06077), EC 1.8.4.13
   H2O + L-Methionine + trdox <-> L-Methionine S-oxide + trdrd  (cytosol)
   Genes: peg.1445

283. Ribonucleotide reductase: GTP (rxn05234), EC 1.17.4.2
   GTP + trdrd -> H2O + dGTP + trdox  (cytosol)
   Genes: (peg.1103 and peg.1104) or (peg.1243 and peg.1244)

284. DNA synthesis (rxn05294)
   0.884 dATP + 0.6692 dGTP + 0.6684 dCTP + 0.8807 TTP <-> 3.1023 PPi + DNA  (cytosol)
   Genes: (peg.1015 and peg.1022 and peg.1277 and peg.1278 and peg.1283 and peg.1416 and peg.1518 and peg.1526 and peg.164 and peg.211 and peg.217 and peg.220 and peg.319 and peg.332 and peg.885) or (peg.1015 and peg.1277 and peg.1278 and peg.1283 and peg.1416 and peg.1518 and peg.1526 and peg.164 and peg.211 and peg.217 and peg.220 and peg.319 and peg.332 and peg.424 and peg.885) or (peg.1015 and peg.1277 and peg.1278 and peg.1283 and peg.1416 and peg.1518 and peg.1526 and peg.164 and peg.211 and peg.217 and peg.220 and peg.319 and peg.332 and peg.885 and peg.990)

285. ATP:nucleoside-diphosphate phosphatransferase (rxn01353), EC 2.7.4.6
   ATP + dGDP <-> ADP + dGTP  (cytosol)
   Genes: peg.1588

286. Ribonucleotide reductase: ATP (rxn05232), EC 1.17.4.2
   ATP + trdrd -> H2O + dATP + trdox  (cytosol)
   Genes: (peg.1103 and peg.1104) or (peg.1243 and peg.1244)

287. guanylate kinase (GMP:dATP) (rxn09562), EC 2.7.4.8
   dATP + GMP <-> GDP + dADP  (cytosol)
   Genes: peg.882

288. ATP:nucleoside-diphosphate phosphatransferase (rxn00839), EC 2.7.4.6
   ATP + dADP <-> ADP + dATP  (cytosol)
   Genes: peg.1588

289. Ribonucleotide reductase: UTP (rxn05236), EC 1.17.4.2
   UTP + trdrd -> H2O + dUTP + trdox  (cytosol)
   Genes: (peg.1103 and peg.1104) or (peg.1243 and peg.1244)

290. hydrogen peroxide reductase (thioredoxin) (rxn09296), EC 1.11.1.-
   H2O2 + trdrd -> 2 H2O + trdox  (cytosol)
   Genes: peg.1060 or peg.510

291. Ribonucleotide reductase: CTP (rxn05235), EC 1.17.4.2
   CTP + trdrd -> H2O + dCTP + trdox  (cytosol)
   Genes: (peg.1103 and peg.1104) or (peg.1243 and peg.1244)

292. Glucose-phosphotransferase (PTS) system (rxn05226), EC 2.7.1.69
   D-Glucose [extracellular] + Phosphoenolpyruvate [cytosol] <-> Pyruvate [cytosol] + D-glucose-6-phosphate [cytosol]
   Genes: peg.967

293. N-Acetyl-D-glucosamine transport via PEP:Pyr PTS (rxn05485)
   Phosphoenolpyruvate [cytosol] + N-Acetyl-D-glucosamine [extracellular] <-> Pyruvate [cytosol] + N-Acetyl-D-glucosamine 6-phosphate [cytosol]
   Genes: peg.1408

294. D-mannose transport via PEP:Pyr PTS (rxn05610), EC 2.7.1.69
   Phosphoenolpyruvate [cytosol] + D-Mannose [extracellular] <-> Pyruvate [cytosol] + D-mannose-6-phosphate [cytosol]
   Genes: peg.132 and peg.133

295. maltose transport via PEP:Pyr PTS (rxn05607)
   Phosphoenolpyruvate [cytosol] + Maltose [extracellular] <-> Pyruvate [cytosol] + maltose-6-phosphate [cytosol]
   Genes: peg.967

296. alpha-D-Glucose 6-phosphate ketol-isomerase (rxn01977), EC 5.1.3.15
   D-glucose-6-phosphate <-> beta-D-Glucose 6-phosphate  (cytosol)
   Genes: peg.1169

297. alpha-D-Glucose 1-phosphate 1,6-phosphomutase (rxn00704), EC 5.4.2.2
   Glucose-1-phosphate <-> D-glucose-6-phosphate  (cytosol)
   Genes: GAP FILLING

298. Dipeptide transport via ABC system (gly-asp) (rxn05537), EC 3.6.3.23
   H2O [cytosol] + ATP [cytosol] + gly-asp-L [extracellular] -> ADP [cytosol] + Phosphate [cytosol] + H+ [cytosol] + gly-asp-L [cytosol]
   Genes: (peg.1289 and peg.1290 and peg.1291 and peg.1292) or peg.137

299. D-Fructose 1-phosphate D-glyceraldehyde-3-phosphate-lyase (rxn01870), EC 4.1.2.13
   D-fructose-1-phosphate <-> Glycerone-phosphate + D-Glyceraldehyde  (cytosol)
   Genes: peg.361

300. Glycerone phosphate phosphohydrolase (alkaline optimum) (rxn00743), EC 3.1.3.1
   H2O + Glycerone-phosphate -> Phosphate + H+ + Glycerone  (cytosol)
   Genes: peg.1275

301. Mercury (Hg+2) ABC transporter (rxn10343)
   H2O [cytosol] + ATP [cytosol] + Hg2+ [cytosol] -> ADP [cytosol] + Phosphate [cytosol] + H+ [cytosol] + Hg2+ [extracellular]
   Genes: peg.1194

302. isoheptadecanoyl-lipoteichoic acid synthesis (n=24), linked, N-acetylglucosamine substituted (rxn10310), EC 2.7.8.-
   24 UDP-N-acetylglucosamine + Isoheptadecanoyllipoteichoic acid (n=24), linked, unsubstituted <-> 24 UDP + Isoheptadecanoyllipoteichoic acid (n=24), linked, N-acetyl-D-glucosamine  (cytosol)
   Genes: peg.935

303. Dipeptide transport via ABC system (ala-leu) (rxn05544), EC 3.6.3.23, 3.A.1.5.-
   H2O [cytosol] + ATP [cytosol] + Ala-Leu [extracellular] -> ADP [cytosol] + Phosphate [cytosol] + H+ [cytosol] + Ala-Leu [cytosol]
   Genes: (peg.1289 and peg.1290 and peg.1291 and peg.1292) or peg.137

304. sulfate transport in via proton symport (rxn05651), EC 2.A.53.-.-
   Sulfate [extracellular] + H+ [extracellular] <-> Sulfate [cytosol] + H+ [cytosol]
   Genes: peg.415

305. ATP:GTP 3'-pyrophosphotransferase (rxn00303), EC 2.7.6.5
   ATP + GTP <-> AMP + Guanosine 5'-triphosphate,3'-diphosphate  (cytosol)
   Genes: peg.1567

306. magnesium transport in/out via permease (no H+) (rxn05616), EC 1.A.35.-.-
   Mg [extracellular] -> Mg [cytosol]
   Genes: peg.572

307. Gly-Cys ABC transporters (rxn12848), EC 3.A.1.5.-
   H2O [cytosol] + ATP [cytosol] + Gly-Cys [extracellular] -> ADP [cytosol] + Phosphate [cytosol] + Gly-Cys [cytosol]
   Genes: (peg.1289 and peg.1290 and peg.1291 and peg.1292) or peg.137

308. Undecaprenyl-diphospho-N-acetylmuramoyl-(N-acetylglucosamine)- (rxn03406), EC 6.3.1.2
   ATP + NH3 + Undecaprenyl-diphospho-N-acetylmuramoyl-(N-acetylglucosamine)-L-alanyl-D-glutamyl-L-lysyl-D-alanyl-D-alanine -> ADP + Phosphate + H+ + Undecaprenyl-diphospho-N-acetylmuramoyl-(N-acetylglucosamine)-L-alanyl-D-glutaminyl-L-lysyl-D-alanyl-D-alanine  (cytosol)
   Genes: peg.805

309. 10-methyl-3-oxo-undecanoyl-ACP:NADP+ oxidoreductase (rxn05422), EC 1.1.1.0
   NADPH + H+ + 10-methyl-3-oxo-undecanoyl-ACP <-> NADP + 10-methyl-3-hydroxy-undecanoyl-ACP  (cytosol)
   Genes: peg.315 or peg.687

310. 10-methyl-3-hydroxy-undecanoyl-ACP hydro-lyase (rxn05423), EC 4.2.1.0
   10-methyl-3-hydroxy-undecanoyl-ACP <-> H2O + 10-methyl-trans-undec-2-enoyl-ACP  (cytosol)
   Genes: peg.80

311. ATP:lipoate adenylyltransferase (rxn07584), EC 2.7.7.63
   ATP + H+ + Lipoate <-> PPi + Lipoyl-AMP  (cytosol)
   Genes: peg.1405

312. Hexadecanoate transport via proton symport (rxn10162)
   H+ [extracellular] + Palmitate [extracellular] <-> H+ [cytosol] + Palmitate [cytosol]
   Genes: peg.1043 or peg.952

313. Dipeptide transport via ABC system (ala-gly) (rxn05542), EC 3.6.3.23, 3.A.1.5.-
   H2O [cytosol] + ATP [cytosol] + L-alanylglycine [extracellular] -> ADP [cytosol] + Phosphate [cytosol] + H+ [cytosol] + L-alanylglycine [cytosol]
   Genes: (peg.1289 and peg.1290 and peg.1291 and peg.1292) or peg.137

314. NCAIR synthetase and NCAIR mutase (rxn05229)
   ATP + H2CO3 + AIR -> ADP + Phosphate + H+ + 5'-Phosphoribosyl-4-carboxy-5-aminoimidazole  (cytosol)
   Genes: peg.537

315. ATP synthase (four protons for one ATP) (rxn10042), EC 3.6.3.14
   ADP [cytosol] + Phosphate [cytosol] + 4 H+ [extracellular] <-> H2O [cytosol] + ATP [cytosol] + 3 H+ [cytosol]
   Genes: peg.1575 and peg.1577 and peg.1578 and peg.1579 and peg.1581 and peg.1582 and peg.1583

316. ATP:Sedoheptulose 7-phosphate 1-phosphotransferase (rxn01343), EC 2.7.1.11
   ATP + Sedoheptulose7-phosphate <-> ADP + Sedoheptulose 1,7-bisphosphate  (cytosol)
   Genes: peg.422

317. 12-methyl-3-oxo-tridecanoyl-ACP:NADP+ oxidoreductase (rxn05426), EC 1.1.1.0
   NADPH + H+ + 12-methyl-3-oxo-tridecanoyl-ACP <-> NADP + 12-methyl-3-hydroxy-tridecanoyl-ACP  (cytosol)
   Genes: peg.315 or peg.687

318. 12-methyl-3-hydroxy-tridecanoyl-ACP hydro-lyase (rxn05427), EC 4.2.1.0
   12-methyl-3-hydroxy-tridecanoyl-ACP <-> H2O + 12-methyl-trans-tridec-2-enoyl-ACP  (cytosol)
   Genes: peg.80

319. O-Phospho-4-hydroxy-L-threonine phospho-lyase (adding water) (rxn03446), EC 4.2.3.1
   H2O + 4-(Phosphonooxy)-threonine -> Phosphate + H+ + 4-Hydroxy-L-threonine  (cytosol)
   Genes: peg.1285 or peg.904

320. 14-methyl-3-oxo-pentadecanoyl-ACP:NADP+ oxidoreductase (rxn05430), EC 1.1.1.0
   NADPH + H+ + 14-methyl-3-oxo-pentadecanoyl-ACP <-> NADP + 14-methyl-3-hydroxy-pentadecanoyl-ACP  (cytosol)
   Genes: peg.315 or peg.687

321. 14-methyl-3-hydroxy-pentadecanoyl-ACP hydro-lyase (rxn05431), EC 4.2.1.0
   14-methyl-3-hydroxy-pentadecanoyl-ACP <-> H2O + 14-methyl-trans-pentadec-2-enoyl-ACP  (cytosol)
   Genes: peg.80

322. UDPMurAc(oyl-L-Ala-D-gamma-Glu-L-Lys-D-Ala-D-Ala):undecaprenyl- (rxn03903), EC 2.7.8.13
   Undecaprenylphosphate + UDPMurAc(oyl-L-Ala-D-gamma-Glu-L-Lys-D-Ala-D-Ala) <-> UMP + MurAc(oyl-L-Ala-D-gamma-Glu-L-Lys-D-Ala-D-Ala)-diphospho- undecaprenol  (cytosol)
   Genes: peg.1308

323. ATP:nucleoside-phosphate phosphotransferase (rxn00119), EC 2.7.4.4
   ATP + UMP <-> ADP + UDP  (cytosol)
   Genes: peg.738

324. UDP-N-acetylglucosamine:undecaprenylphosphate N-acetylglucosamine -1-phosphate transferase (rxn08040), EC 2.7.8.33
   UDP-N-acetylglucosamine + Undecaprenylphosphate <-> UMP + Undecaprenyl diphospho N-acetyl-glucosamine  (cytosol)
   Genes: peg.935

325. UDPMurAc(oyl-L-Ala-D-gamma-Glu-L-Lys-D-Ala-D-Ala):undecaprenyl- (rxn03904), EC 2.7.8.13
   Undecaprenylphosphate + UDP-N-acetylmuramoyl-L-alanyl-D-glutamyl-6-carboxy-L-lysyl-D-alanyl- D-alanine <-> UMP + Undecaprenyl-diphospho-N-acetylmuramoyl-L-alanyl-D-glutamyl-meso-2-6-diaminopimeloyl-D-alanyl-D-alanine  (cytosol)
   Genes: peg.1308

326. UDP-N-acetylglucosamine-N-acetylmuramyl-(pentapeptide)pyrophosphoryl-undecaprenol N-acetylglucosamine transferase (rxn03408), EC 2.4.1.227
   UDP-N-acetylglucosamine + Undecaprenyl-diphospho-N-acetylmuramoyl-L-alanyl-D-glutamyl-meso-2-6-diaminopimeloyl-D-alanyl-D-alanine <-> UDP + Undecaprenyl-diphospho-N-acetylmuramoyl--N-acetylglucosamine-L-ala-D-glu-meso-2-6-diaminopimeloyl-D-ala-D-ala  (cytosol)
   Genes: peg.1306

327. Undecaprenyl-diphospho-N-acetylmuramoyl-(N-acetylglucosamine)- (rxn03409), EC 6.3.1.2
   ATP + NH3 + Undecaprenyl-diphospho-N-acetylmuramoyl--N-acetylglucosamine-L-ala-D-glu-meso-2-6-diaminopimeloyl-D-ala-D-ala -> ADP + Phosphate + H+ + Undecaprenyl-diphospho-N-acetylmuramoyl-(N-acetylglucosamine)-L-alanyl-D-glutaminyl-meso-2,6-diaminopimeloyl-D-alanyl-D-alanine  (cytosol)
   Genes: peg.805

328. UDP-N-acetylglucosamine-N-acetylmuramyl-(pentapeptide)pyrophosphoryl-undecaprenol N-acetylglucosamine transferase (rxn03933), EC 2.4.1.227
   UDP-N-acetylglucosamine + MurAc(oyl-L-Ala-D-gamma-Glu-L-Lys-D-Ala-D-Ala)-diphospho- undecaprenol <-> UDP + Undecaprenyl-diphospho-N-acetylmuramoyl-(N-acetylglucosamine)-L-alanyl-gamma-D-glutamyl-L-lysyl-D-alanyl-D-alanine  (cytosol)
   Genes: peg.1306

329. Undecaprenyl-diphospho-N-acetylmuramoyl-(N-acetylglucosamine)- (rxn03407), EC 6.3.1.2
   ATP + NH3 + Undecaprenyl-diphospho-N-acetylmuramoyl-(N-acetylglucosamine)-L-alanyl-gamma-D-glutamyl-L-lysyl-D-alanyl-D-alanine -> ADP + Phosphate + H+ + Undecaprenyl-diphospho-N-acetylmuramoyl-(N-acetylglucosamine)-L-alanyl-D-isoglutaminyl-L-lysyl-D-alanyl-D-alanine  (cytosol)
   Genes: peg.805

330. ZN2t4 (rxn05315)
   Zn2+ [cytosol] + H+ [extracellular] + K+ [extracellular] <-> Zn2+ [extracellular] + H+ [cytosol] + K+ [cytosol]
   Genes: peg.955

331. iron (II) transport via ABC system (rxn05555)
   H2O [cytosol] + ATP [cytosol] + Fe2+ [extracellular] -> ADP [cytosol] + Phosphate [cytosol] + H+ [cytosol] + Fe2+ [cytosol]
   Genes: peg.1123

332. Dipeptide transport via ABC system (gly-met) (rxn05535), EC 3.6.3.23, 3.A.1.5.-
   H2O [cytosol] + ATP [cytosol] + Gly-Met [extracellular] -> ADP [cytosol] + Phosphate [cytosol] + H+ [cytosol] + Gly-Met [cytosol]
   Genes: (peg.1289 and peg.1290 and peg.1291 and peg.1292) or peg.137

333. Gly-Try ABC transporters (rxn12851), EC 3.A.1.5.-
   H2O [cytosol] + ATP [cytosol] + Gly-Tyr [extracellular] -> ADP [cytosol] + Phosphate [cytosol] + Gly-Tyr [cytosol]
   Genes: (peg.1289 and peg.1290 and peg.1291 and peg.1292) or peg.137

334. mRNA synthesis (rxn05295)
   0.7706 ATP + 0.9496 GTP + 0.5853 CTP + 0.6331 UTP <-> 2.9386 PPi + mRNA  (cytosol)
   Genes: (peg.1321 and peg.1450 and peg.1488 and peg.1489 and peg.277 and peg.318 and peg.689 and peg.693 and peg.772 and peg.92) or (peg.1321 and peg.1450 and peg.1488 and peg.1489 and peg.277 and peg.689 and peg.693 and peg.772 and peg.818 and peg.92)

335. UDP-N-acetyl-D-glucosamine 4-epimerase (rxn00295), EC 5.1.3.7
   UDP-N-acetylglucosamine <-> UDP-N-acetyl-D-galactosamine  (cytosol)
   Genes: peg.1090 or peg.460 or peg.625